837.83 (emmamglass/PATHGENN): Ether lipid metabolism
Organism: Porphyromonas gingivalis
3 reactions and 2 genes.
The model file names no subsystems; reactions are grouped by the subsystem or pathway that their identifiers have in BiGG, VMH, KEGG or MetaCyc, so a group may be only a fragment of its pathway.
Gene identifiers with a prefix, such as rpr:RP819, appear to be sequence matches in KEGG and can belong to other species.

1. R07385, EC 3.1.4.4
   Plasmenylethanolamine + H2O <-> Aminoethanol + 2-Acyl-1-(1-alkenyl)-sn-glycero-3-phosphate + H+  (cytosol)
   Genes: rpr:RP819

2. Plasmanylcholine 2-acylhydrolase, EC 3.1.1.4
   1-Radyl-2-acyl-sn-glycero-3-phosphocholine + H2O <-> 1-Alkyl-sn-glycero-3-phosphocholine + Carboxylic acid + H+  (cytosol)
   Genes: hmi:soil367_10020

3. Plasmenylethanolamine 2-acylhydrolase, EC 3.1.1.4
   H2O + Plasmenylethanolamine <-> 1-Alkenylglycerophosphoethanolamine + Carboxylic acid + H+  (cytosol)
   Genes: hmi:soil367_10020